Cardiolipin Biosynthesis CL(20:2(11Z,14Z)/18:4(6Z,9Z,12Z,15Z)/16:0/22:6(4Z,7Z,10Z,13Z,16Z,19Z)) (SMP0243912)

Organism: Homo sapiens
Category: Metabolite Pathway / Metabolic

Reactions among these elements:
1. Dihydroxyacetone phosphate + NADH => Glycerol 3-phosphate + NAD; enzyme: Glycerol-3-phosphate dehydrogenase [NAD(+)], cytoplasmic (GPD1)
2. Eicosadienoyl-CoA + Glycerol 3-phosphate => Coenzyme A + LysoPA(20:2(11Z,14Z)/0:0); enzyme: Glycerol-3-phosphate acyltransferase (GPAM)

Proteins:
Glycerol-3-phosphate dehydrogenase [NAD(+)], cytoplasmic (GPD1, P21695); 1-Acyl-sn-glycerol-3-phosphate acyltransferase epsilon (AGPAT5, Q9NUQ2); Phosphatidate cytidylyltransferase 2 (CDS2, O95674); CDP-diacylglycerol--glycerol-3-phosphate 3-phosphatidyltransferase, mitochondrial (PGS1, Q32NB8); Phosphatidylglycerophosphatase and protein-tyrosine phosphatase 1 (PTPMT1, Q8WUK0); Cardiolipin synthase (CRLS1, Q9UJA2); Glycerol-3-phosphate acyltransferase

Genes in the diagram:
GPAM

Metabolites:
CDP-DG(16:0/22:6(4Z,7Z,10Z,13Z,16Z,19Z)); Coenzyme A; Cytidine monophosphate; Cytidine triphosphate; Dihydroxyacetone phosphate; Eicosadienoyl-CoA; Glycerol 3-phosphate; Hydrogen Ion; LysoPA(20:2(11Z,14Z)/0:0); NAD; NADH; PA(20:2(11Z,14Z)/18:4(6Z,9Z,12Z,15Z)); PG(16:0/16:0); Phosphate; Pyrophosphate; Stearidonoyl-CoA; Water

Summary:
Cardiolipin (CL) is an important component of the inner mitochondrial membrane where it constitutes about 20% of the total lipid composition. It is essential for the optimal function of numerous enzymes that are involved in mitochondrial energy metabolism (Wikipedia). Cardiolipin biosynthesis occurs mainly in the mitochondria, but there also exists an alternative synthesis route for CDP-diacylglycerol that takes place in the endoplasmic reticulum. This second route may supplement this pathway. All membrane-localized enzymes are coloured dark green in the image. First, dihydroxyacetone phosphate (or glycerone phosphate) from glycolysis is used by the cytosolic enzyme glycerol-3-phosphate dehydrogenase [NAD(+)] to synthesize sn-glycerol 3-phosphate. Second, the mitochondrial outer membrane enzyme glycerol-3-phosphate acyltransferase esterifies an acyl-group to the sn-1 position of sn-glycerol 3-phosphate to form 1-acyl-sn-glycerol 3-phosphate (lysophosphatidic acid or LPA). Third, the enzyme 1-acyl-sn-glycerol-3-phosphate acyltransferase converts LPA into phosphatidic acid (PA or 1,2-diacyl-sn-glycerol 3-phosphate) by esterifying an acyl-group to the sn-2 position of the glycerol backbone. PA is then transferred to the inner mitochondrial membrane to continue cardiolipin synthesis. Fourth, magnesium-dependent phosphatidate cytidylyltransferase catalyzes the conversion of PA into CDP-diacylglycerol. Fifth, CDP-diacylglycerol--glycerol-3-phosphate 3-phosphatidyltransferase synthesizes phosphatidylglycerophosphate (PGP). Sixth, phosphatidylglycerophosphatase and protein-tyrosine phosphatase dephosphorylates PGP to form phosphatidylglycerol (PG). Last, cardiolipin synthase catalyzes the synthesis of cardiolipin by transferring a phosphatidyl group from a second CDP-diacylglycerol to PG. It requires a divalent metal cation cofactor.

References:
PMID 16678169, PMID 21173190, PMID 22409430, PMID 18238778, PMID 24549054, PMID 7772607, PMID 14702039, PMID 17974005